# Pentose and glucuronate interconversions - Bacteroides fragilis NCTC 9343
KEGG pathway bfs00040
Organism: Bacteroides fragilis NCTC 9343 (Prokaryotes > Bacteria > Bacteroidota > Bacteroides)
Projected from a reference pathway through KEGG orthologs, so not all of it need apply to this organism.
Class: Metabolism > Carbohydrate metabolism

[Reactions]
UDP-glucose <=> UDP-glucuronate. UDP-glucose + H2O + 2 NAD+ <=> UDP-glucuronate + 2 NADH + 2 H+ (R00286, EC 1.1.1.22). Catalysed by UDPglucose 6-dehydrogenase: wcfY (BF9343_1821), rkpK (BF9343_2303), BF9343_1478.
D-Xylulose <=> D-Xylulose 5-phosphate. ATP + D-Xylulose <=> ADP + D-Xylulose 5-phosphate (R01639, EC 2.7.1.17). Catalysed by xylulokinase: BF9343_2272.
D-Glucuronate <=> D-Fructuronate (R01482, EC 5.3.1.12). Catalysed by glucuronate isomerase: uxaC (BF9343_2299).
D-Mannonate <=> 2-Dehydro-3-deoxy-D-gluconate. D-Mannonate <=> 2-Dehydro-3-deoxy-D-gluconate + H2O (R05606, EC 4.2.1.8). Catalysed by mannonate dehydratase: uxuA (BF9343_0141).
D-Galacturonate <=> D-Tagaturonate (R01983, EC 5.3.1.12). Catalysed by glucuronate isomerase: uxaC.
L-Xylulose <=> L-Xylulose 1-phosphate. ATP + L-Xylulose <=> ADP + L-Xylulose 1-phosphate (R01902, EC 2.7.1.5). Catalysed by rhamnulokinase: fucK (BF9343_0212).
D-Xylose <=> D-Xylulose (R01432, EC 5.3.1.5). Catalysed by xylose isomerase: BF9343_2273.
5-Dehydro-4-deoxy-D-glucuronate <=> (4S)-4,6-Dihydroxy-2,5-dioxohexanoate (R04383, EC 5.3.1.17). Catalysed by 4-deoxy-L-threo-5-hexosulose-uronate ketol-isomerase: BF9343_0081.
D-Ribulose 5-phosphate <=> D-Xylulose 5-phosphate (R01529, EC 5.1.3.1). Catalysed by ribulose-phosphate 3-epimerase: BF9343_3573.
D-Arabinose <=> D-Ribulose (R01577, EC 5.3.1.3). Catalysed by L-fucose/D-arabinose isomerase: fucI (BF9343_0209).
